Tyrosine metabolism in Gardnerella vaginalis
Subsystem of 2702.169 (emmamglass/bacterialvaginosis_interactions), a genome-scale metabolic model of Gardnerella vaginalis. It holds 5 reactions and 5 genes.
The model file names no subsystems; reactions are grouped by the subsystem or pathway that their identifiers have in BiGG, VMH, KEGG or MetaCyc, so a group may be only a fragment of its pathway.
The model names genes by KEGG entries, such as gvh:HMPREF9231_0240. These are probably homologs, not this organism's own genes.

1. 3,4-Dihydroxyphenylglycolaldehyde Reductase, EC 1.1.1.1
   3,4-Dihydroxymandelaldehyde + NADH + H+ ⇌ 3,4-Dihydroxyphenylethyleneglycol + NAD  (cytosol)
   Genes: gvh:HMPREF9231_0240 or gvg:HMPREF0421_20841

2. 3-(4-Hydroxyphenyl)pyruvate keto-enol-isomerase, EC 5.3.2.1
   p-hydroxyphenylpyruvate → 4-Hydroxy-enol-phenylpyruvate  (cytosol)
   Genes: nop:Nos7524_1812

3. 5-Oxopent-3-ene-1,2,5-tricarboxylate carboxy-lyase, EC 4.1.1.68
   5-Carboxy-2-oxohept-3-enedioate + H+ → 2-Hydroxyhepta-2,4-dienedioate + CO2  (cytosol)
   Genes: aad:TC41_0457

4. rxn02885, EC 5.3.2.M1, 5.3.3.-
   2-Oxohept-3-enedioate ⇌ 2-Hydroxyhepta-2,4-dienedioate  (cytosol)
   Genes: aad:TC41_0457

5. 3,4-Dihydroxy-L-Phenylalanine:Oxygen 4,5-Oxidoreductase (Recyclizing), EC 1.13.11.-, 1.13.11.29
   L-Dopa + O2 → 4-(L-Alanin-3-yl)-2-hydroxy-cis,cis-muconate 6-semialdehyde + H+  (cytosol)
   Genes: mtv:RVBD_0781

Genes: gvh:HMPREF9231_0240, gvg:HMPREF0421_20841, nop:Nos7524_1812, aad:TC41_0457, mtv:RVBD_0781